pyruvate fermentation to ethanol III in an organism or community that the file does not name
Subsystem of GCA_000012845.1 (dienerlab/2026_strain_course), a genome-scale metabolic model of an organism or community that the file does not name. It holds 3 reactions and 2 genes.

- NAD + CoA + Acetaldehyde <-> H+ + NADH + Acetyl-CoA in the cytosol. acetaldehyde:NAD+ oxidoreductase (CoA-acetylating) (EC 1.2.1.10), no gene assigned.
- NAD + Glycerol <-> H+ + NADH + D-Glyceraldehyde in the cytosol. Glycerol:NAD+ oxidoreductase (EC 1.1.1.21), encoded by CP000140_1_1203 or CP000140_1_1806.
- NAD + CoA + Butanal <-> H+ + NADH + Butyryl-CoA in the cytosol. butanal:NAD+ oxidoreductase (CoA-acylating) (EC 1.2.1.10), no gene assigned.

Genes: CP000140_1_1203, CP000140_1_1806